Pyruvate metabolism in Salmonella enterica subsp enterica serovar Typhimurium str T000240
Subsystem of AGORA2 Salmonella enterica subsp enterica serovar Typhimurium str T000240, a genome-scale metabolic model of Salmonella enterica subsp enterica serovar Typhimurium str T000240, version 2.01. It holds 35 reactions and 67 genes.

1. S-(2-Hydroxyacyl)glutathione hydrolase
   H2O + S-(2-Hydroxyacyl)glutathione <=> 2-Hydroxy carboxylate + Reduced glutathione  (cytosol)
   Genes: WP_000286122.1

2. Lactoylglutathione Lyase, EC 4.4.1.5
   Reduced glutathione + methylglyoxal => (R)-S-lactoylglutathionate(1-)  (cytosol)
   Genes: WP_001237787.1 or AX02_RS11280 or WP_001673714.1

3. Hydroxyacylglutathione Hydrolase, EC 3.1.2.6
   H2O + (R)-S-lactoylglutathionate(1-) => Reduced glutathione + H+ + D-lactate  (cytosol)
   Genes: (WP_001052775.1 or AX02_RS05155) or WP_000286122.1

4. D-Lactate dehydrogenase irreversible, EC 1.1.2.4, 1.1.2.5
   2 Ferricytochrome c + D-lactate => 2 Ferrocytochrome C + 2 H+ + Pyruvate  (cytosol)
   Genes: AX02_RS12395 or WP_000095232.1 or AX02_RS15555

5. 2-aceto-2-hydroxybutanoate synthase, EC 2.2.1.6
   2-Oxobutanoate + H+ + Pyruvate => (S)-2-Aceto-2-hydroxybutanoate + CO2  (cytosol)
   Genes: WP_000168439.1

6. acetylenedicarboxylate carboxy-lyase (pyruvate-forming)
   Acetylenedicarboxylate + H2O + H+ <=> CO2 + Pyruvate  (cytosol)
   Genes: WP_044815547.1

7. D-Lactate Dehydrogenase, EC 1.1.1.28
   D-lactate + NAD+ <=> H+ + NADH + Pyruvate  (cytosol)
   Genes: (AX02_RS12395 or WP_000095232.1 or AX02_RS15555) or (AX02_RS15555 or WP_000095232.1 or AX02_RS12395)

8. pyruvate formate lyase, EC 2.3.1.54
   CoA + Pyruvate => Acetyl-CoA + Formate  (cytosol)
   Genes: (AX02_RS08250 or AX02_RS08755 or AX02_RS21360 or AX02_RS01220) or (AX02_RS08255 or AX02_RS08740)

9. acetaldehyde dehydrogenase (acetylating), EC 1.2.1.10
   Acetaldehyde + CoA + NAD+ <=> Acetyl-CoA + H+ + NADH  (cytosol)
   Genes: AX02_RS17135 or AX02_RS12970

10. Acetyl-CoA:carbon-dioxide ligase (ADP-forming), EC 6.4.1.2
   Acetyl-CoA + Carboxybiotin-carboxyl-carrier protein => Holocarboxylase (biotin covalent bound to Lys residue of apoC) + Malonyl-CoA  (cytosol)
   Genes: AX02_RS05005 and AX02_RS16615

11. Pyruvate-flavodoxin oxidoreductase (EC 1.2.7.-), EC 1.2.7.1
   Acetyl-CoA + CO2 + Reduced ferredoxin <=> CoA + Oxidized ferredoxin + H+ + Pyruvate  (cytosol)
   Genes: AX02_RS12415

12. pyruvate oxidase, EC 1.2.2.2
   H2O + Pyruvate + Ubiquinone-8 => Acetate + CO2 + Ubiquinol-8  (cytosol)
   Genes: AX02_RS08540

13. acetate kinase, EC 2.7.2.1
   Acetate + ATP <=> Acetyl phosphate + ADP  (cytosol)
   Genes: (AX02_RS16460 or WP_000095689.1 or AX02_RS21365) or (WP_001001853.1 or WP_000120647.1 or AX02_RS21365)

14. acylphosphatase (2), EC 3.6.1.7
   Acetyl phosphate + H2O => Acetate + H+ + phosphate  (cytosol)
   Genes: AX02_RS09365

15. Pyrophosphate:acetate phosphotransferase
   Acetate + Diphosphate => Acetyl phosphate + phosphate  (cytosol)
   Genes: WP_000428751.1 or AX02_RS03045 or AX02_RS06600 or WP_000855337.1

16. phosphotransacetylase, EC 2.3.1.8
   Acetyl-CoA + phosphate <=> Acetyl phosphate + CoA  (cytosol)
   Genes: WP_000582941.1 or WP_044815701.1 or AX02_RS16465

17. pyruvate decarboxylase, EC 4.1.1.1
   H+ + Pyruvate => Acetaldehyde + CO2  (cytosol)
   Genes: AX02_RS16825 or AX02_RS16825

18. pyruvate oxidase, EC 1.2.3.3
   H+ + O2 + phosphate + Pyruvate => Acetyl phosphate + CO2 + Hydrogen peroxide  (cytosol)
   Genes: WP_000815313.1

19. D-lactate dehydrogenase, EC 1.1.2.4
   D-lactate + Ubiquinone-8 => Pyruvate + Ubiquinol-8  (cytosol)
   Genes: AX02_RS15555 or WP_000095232.1 or AX02_RS12395

20. L-Citramalyl-CoA hydro-lyase
   (3S)-citramalyl-CoA(5-) <=> H2O + itaconyl-CoA(5-)  (cytosol)
   Genes: AX02_RS24475

21. aldehyde dehydrogenase (aminoacetaldehyde, nad[c]), EC 1.2.1.3
   Aminoacetaldehyde + H2O + NAD+ <=> Glycine + 2 H+ + NADH  (cytosol)
   Genes: WP_001097680.1 or WP_000153505.1 or AX02_RS20755

22. (R)-Acetoin racemase
   (R)-Acetoin <=> (S)-Acetoin  (cytosol)
   Genes: WP_000600616.1 or AX02_RS22655 or WP_000816284.1 or AX02_RS01050

23. 2-Oxogluterate synthase, EC 1.2.4.2, 1.8.1.4, 2.3.1.61
   CO2 + NADH + Succinyl-CoA => 2-Oxoglutarate + CoA + NAD+  (cytosol)
   Genes: AX02_RS07675 or AX02_RS07680 or WP_000972957.1

24. alcohol dehydrogenase (glycerol), EC 1.1.1.1
   D-Glyceraldehyde + H+ + NADH <=> Glycerol + NAD+  (cytosol)
   Genes: (AX02_RS11975 or WP_000864924.1 or AX02_RS03160 or AX02_RS12970 or WP_001058724.1 or WP_044815481.1) or WP_000843751.1

25. Alcohol Dehydrogenase (L-Lactaldehyde), EC 1.1.1.21, 1.1.1.6
   (S)-lactaldehyde + NAD+ => H+ + methylglyoxal + NADH  (cytosol)
   Genes: WP_000843751.1

26. 2-Hydroxyethylenedicarboxylate hydro-lyase
   enol-Oxaloacetate <=> Acetylenedicarboxylate + H2O  (cytosol)
   Genes: WP_044815547.1

27. Lactaldehyde Dehydrogenase, EC 1.2.1.22
   H2O + (S)-lactaldehyde + NAD+ => 2 H+ + L-lactate + NADH  (cytosol)
   Genes: AX02_RS00870

28. S lactate acetaldehyde lyase formate forming
   L-lactate => Acetaldehyde + Formate  (cytosol)
   Genes: AX02_RS03595

29. L-Lactate dehydrogenase, irreversible
   2 Ferricytochrome c + L-lactate => 2 Ferrocytochrome C + 2 H+ + Pyruvate  (cytosol)
   Genes: AX02_RS23770

30. L-Lactate dehydrogenase (ubiquinone), EC 1.1.2.3
   L-lactate + Ubiquinone-8 => Pyruvate + Ubiquinol-8  (cytosol)
   Genes: AX02_RS23770

31. L-Lactate dehydrogenase (menaquinone), EC 1.1.2.3
   L-lactate + Menaquinone 8 => Menaquinol 8 + Pyruvate  (cytosol)
   Genes: AX02_RS23770

32. Lactaldehyde reductase (glycolaldehyde)
   glycolaldehyde + H+ + NADH <=> 1,2-Ethanediol + NAD+  (cytosol)
   Genes: WP_000013565.1 or WP_000009249.1 or AX02_RS19895

33. Malic Enzyme (NADP), EC 1.1.1.40
   L-malate + NADP+ => CO2 + NADPH + Pyruvate  (cytosol)
   Genes: AX02_RS17185 or WP_000344297.1

34. Methylglyoxal Synthase, EC 4.2.3.3
   Dihydroxyacetone phosphate => methylglyoxal + phosphate  (cytosol)
   Genes: AX02_RS09330 or WP_000424187.1

35. phosphoenolpyruvate carboxylase, EC 4.1.1.31
   CO2 + H2O + Phosphoenolpyruvate => H+ + Oxaloacetate + phosphate  (cytosol)
   Genes: AX02_RS01245 or WP_001005548.1